Lactobacillus paracasei subsp. paracasei Lpp7 (Tjmoutinho/Lactobacillus): Fatty acid elongation
Organism: Lacticaseibacillus paracasei subsp. paracasei Lpp7
6 reactions and 1 gene.
The model file names no subsystems; reactions are grouped by the subsystem or pathway that their identifiers have in BiGG, VMH, KEGG or MetaCyc, so a group may be only a fragment of its pathway.

1. Hexanoyl-CoA:acetyl-CoA C-acyltransferase (rxn03248_c), EC 2.3.1.16
   Acetyl-CoA + Hexanoyl-CoA <-> CoA + 3-Oxooctanoyl-CoA  (cytosol)
   Genes: 1256200_._3_._peg_._2404

2. Octanoyl-CoA:acetyl-CoA C-acyltransferase (rxn02680_c), EC 2.3.1.16
   Acetyl-CoA + Octanoyl-CoA <-> CoA + 3-Oxodecanoyl-CoA  (cytosol)
   Genes: 1256200_._3_._peg_._2404

3. myristoyl-CoA:acetylCoA C-myristoyltransferase (rxn02804_c), EC 2.3.1.155, 2.3.1.16
   Acetyl-CoA + Myristoyl-CoA <-> CoA + 3-Oxopalmitoyl-CoA  (cytosol)
   Genes: 1256200_._3_._peg_._2404

4. Decanoyl-CoA:acetyl-CoA C-acyltransferase (rxn03243_c), EC 2.3.1.16
   Acetyl-CoA + Decanoyl-CoA <-> CoA + 3-Oxododecanoyl-CoA  (cytosol)
   Genes: 1256200_._3_._peg_._2404

5. butanoyl-CoA:acetyl-CoA C-butanoyltransferase (rxn00874_c), EC 2.3.1.16, 2.3.1.9
   Acetyl-CoA + Butyryl-CoA <-> CoA + 3-Oxohexanoyl-CoA  (cytosol)
   Genes: 1256200_._3_._peg_._2404 or 1256200_._3_._peg_._2404

6. Lauroyl-CoA:acetyl-CoA C-acyltransferase (rxn06510_c), EC 2.3.1.16
   Acetyl-CoA + Lauroyl-CoA <-> CoA + 3-Oxotetradecanoyl-CoA  (cytosol)
   Genes: 1256200_._3_._peg_._2404